A KEGG organism pathway
Organism: Alteromonas sp. OM2203 (Prokaryotes > Bacteria > other Gammaproteobacteria > Alteromonas)
The steps and any description are KEGG's general ones. This genome's genes are matched to them by orthology.
Only part of this genome's gene assignments is listed here.

## Reactions
  GTP => 2,5-Diamino-6-(5-phospho-D-ribosylamino)pyrimidin-4(3H)-one. GTP + 4 H2O <=> Formate + 2,5-Diamino-6-(5-phospho-D-ribosylamino)pyrimidin-4(3H)-one + 2 Orthophosphate (R00425, EC 3.5.4.25). Catalysed by GTP cyclohydrolase II: ribA (ACM0P2_00920); 3,4-dihydroxy 2-butanone 4-phosphate synthase / GTP cyclohydrolase II: ribBA (ACM0P2_13180).
  2,5-Diamino-6-(5-phospho-D-ribosylamino)pyrimidin-4(3H)-one => 5-Amino-6-(5'-phosphoribosylamino)uracil. 2,5-Diamino-6-(5-phospho-D-ribosylamino)pyrimidin-4(3H)-one + H2O <=> 5-Amino-6-(5'-phosphoribosylamino)uracil + Ammonia (R03459, EC 3.5.4.26). Catalysed by diaminohydroxyphosphoribosylaminopyrimidine deaminase / 5-amino-6-(5-phosphoribosylamino)uracil reductase: ribD (ACM0P2_13190).
  5-Amino-6-(5'-phosphoribosylamino)uracil => 5-Amino-6-(5'-phospho-D-ribitylamino)uracil. 5-Amino-6-(5'-phospho-D-ribitylamino)uracil + NADP+ <=> 5-Amino-6-(5'-phosphoribosylamino)uracil + NADPH + H+ (R03458, EC 1.1.1.193). Catalysed by diaminohydroxyphosphoribosylaminopyrimidine deaminase / 5-amino-6-(5-phosphoribosylamino)uracil reductase: ribD.
  D-Ribulose 5-phosphate => L-3,4-Dihydroxybutan-2-one 4-phosphate. D-Ribulose 5-phosphate <=> L-3,4-Dihydroxybutan-2-one 4-phosphate + Formate (R07281, EC 4.1.99.12). Catalysed by 3,4-dihydroxy 2-butanone 4-phosphate synthase / GTP cyclohydrolase II: ribBA.
  5-Amino-6-(1-D-ribitylamino)uracil + L-3,4-Dihydroxybutan-2-one 4-phosphate => 6,7-Dimethyl-8-(D-ribityl)lumazine. 5-Amino-6-(1-D-ribitylamino)uracil + L-3,4-Dihydroxybutan-2-one 4-phosphate <=> 6,7-Dimethyl-8-(D-ribityl)lumazine + 2 H2O + Orthophosphate (R04457, EC 2.5.1.78). Catalysed by 6,7-dimethyl-8-ribityllumazine synthase: ribE (ACM0P2_13175).
  Riboflavin => Reduced riboflavin. Reduced riboflavin + NADP+ <=> Riboflavin + NADPH + H+ (R05707, EC 1.5.1.41). Catalysed by NAD(P)H-flavin reductase: fre (ACM0P2_17550).
  FMN => Reduced FMN. Reduced FMN + NAD+ <=> FMN + NADH + H+ (R05705, EC 1.5.1.41). Catalysed by NAD(P)H-flavin reductase: fre.
  Riboflavin => Reduced riboflavin. Reduced riboflavin + NAD+ <=> Riboflavin + NADH + H+ (R09750, EC 1.5.1.41). Catalysed by NAD(P)H-flavin reductase: fre.
  Dimethylallyl diphosphate => Dimethylallyl phosphate. Dimethylallyl diphosphate + H2O <=> Dimethylallyl phosphate + Orthophosphate (R12896, EC 3.6.1.-). Catalysed by ADP-ribose diphosphatase: nudF (ACM0P2_02815).

Name of this pathway: Riboflavin metabolism - Alteromonas sp. OM2203
KEGG pathway altz00740
Class: Metabolism > Metabolism of cofactors and vitamins
